154 (SBRG/bigg_models): Alternate Carbon Metabolism
Organism: an organism or community that the file does not name
176 reactions and 150 genes.

reaction | equation | compartment | EC | gene rule | PMID
3HCINNMH: 3-hydroxycinnamate hydroxylase | H+ + O2 + 3-hydroxycinnamic acid + NADH -> 2,3-dihydroxicinnamic acid + H2O + NAD+ | cytosol | 1.14.13.127 | G2583_0460 | -
DHCINDO: 2,3-dihydroxycinnamate 1,2-dioxygenase | 2,3-dihydroxicinnamic acid + O2 -> H+ + 2-hydroxy-6-ketononatrienedioate | cytosol | 1.13.11.16 | G2583_0461 | -
HKNTDH: 2-hydroxy-6-ketononotrienedioate hydrolase | H2O + 2-hydroxy-6-ketononatrienedioate -> Fumarate + H+ + 2-Oxopent-4-enoate | cytosol | 3.7.1.14 | G2583_0462 | -
OP4ENH: 2-oxopent-4-enoate hydratase | H2O + 2-Oxopent-4-enoate -> 4-Hydroxy-2-oxopentanoate | cytosol | 4.2.1.80 | G2583_0463 | -
HOPNTAL: 4-hydroxy-2-oxopentanoate aldolase | 4-Hydroxy-2-oxopentanoate -> Pyruvate + Acetaldehyde | cytosol | 4.1.2, 4.1.2.n4, 4.1.3.39 | G2583_0465 | -
ALDD2x: Aldehyde dehydrogenase (acetaldehyde, NAD) | H2O + NAD+ + Acetaldehyde -> 2 H+ + NADH + Acetate | cytosol | 1.2.1.3, 1.2.1.5 | G2583_1647 | -
ALDD2y: Aldehyde dehydrogenase (acetaldehyde, NADP) | H2O + Acetaldehyde + NADP+ -> 2 H+ + Acetate + NADPH | cytosol | 1.2.1.-, 1.2.1.4, 1.2.1.5 | G2583_4323 | -
MCITL2: Methylisocitrate lyase | methylisocitrate <-> Pyruvate + Succinate | cytosol | 4.1.3.30 | G2583_0442 | -
DDPGALA: 2-dehydro-3-deoxy-6-phosphogalactonate aldolase | 2-Dehydro-3-deoxy-D-galactonate 6-phosphate <-> Pyruvate + Glyceraldehyde 3-phosphate | cytosol | 4.1.2.21, 4.1.2.55 | - | -
TGBPA: Tagatose-bisphosphate aldolase | D-Tagatose 1,6-biphosphate <-> Glyceraldehyde 3-phosphate + Dihydroxyacetone phosphate | cytosol | 4.1.2.40 | (G2583_3854 and G2583_3861) or (G2583_2627 and G2583_2628) | -
FCLPA: L-fuculose 1-phosphate aldolase | L-Fuculose 1-phosphate <-> L-Lactaldehyde + Dihydroxyacetone phosphate | cytosol | 4.1.2.17 | G2583_3453 | -
G3PD2: Glycerol-3-phosphate dehydrogenase (NADP) | Glycerol 3-phosphate + NADP+ <-> H+ + Dihydroxyacetone phosphate + NADPH | cytosol | 1.1.1.94 | G2583_4347 | -
RMPA: Rhamnulose-1-phosphate aldolase | L-Rhamnulose 1-phosphate <-> Dihydroxyacetone phosphate + L-Lactaldehyde | cytosol | 4.1.2.19 | G2583_4707 | -
LCADi: Lactaldehyde dehydrogenase | L-Lactaldehyde + H2O + NAD+ -> 2 H+ + L-Lactate + NADH | cytosol | 1.2.1.22 | G2583_1777 | -
LCARS: Lacaldehyde reductase (S-propane-1,2-diol forming) | L-Lactaldehyde + H+ + NADH <-> (S)-Propane-1,2-diol + NAD+ | cytosol | 1.1.1.77 | G2583_3452 | -
PPCSCT: Propanoyl-CoA: succinate CoA-transferase | Succinate + Propanoyl-CoA -> Succinyl-CoA + Propionate (n-C3:0) | cytosol | 2.8.3.1 | G2583_3574 | -
ACCOAL: Acetate-CoA ligase (ADP-forming) | ATP + Propionate (n-C3:0) + CoA -> ADP + Propanoyl-CoA + Phosphate | cytosol | 6.2.1.13 | G2583_4894 | -
MCITS: 2-methylcitrate synthase | H2O + Propanoyl-CoA + Oxaloacetate -> 2-Methylcitrate + H+ + CoA | cytosol | 2.3.3.5 | G2583_0443 | -
MCITD: 2-methylcitrate dehydratase | 2-Methylcitrate -> H2O + cis-2-Methylaconitate | cytosol | 4.2.1.79 | G2583_0444 | -
MICITDr: 2-methylisocitrate dehydratase | H2O + cis-2-Methylaconitate <-> methylisocitrate | cytosol | 4.2.1.99 | G2583_0122 | -
PTA2: Phosphate acetyltransferase | Phosphate + Propanoyl-CoA -> CoA + Propanoyl phosphate | cytosol | 2.3.1.222, 2.3.1.8 | G2583_2834 | -
PPAKr: Propionate kinase | ADP + Propanoyl phosphate <-> ATP + Propionate (n-C3:0) | cytosol | 2.7.2.15 | G2583_3837 | -
MMM: Methylmalonyl-CoA mutase | Succinyl-CoA -> (S)-Methylmalonyl-CoA | cytosol | - | G2583_3571 | -
MMCD: Methylmalonyl-CoA decarboxylase | H+ + (S)-Methylmalonyl-CoA -> CO2 + Propanoyl-CoA | cytosol | 4.1.1.41, 4.1.1.9 | G2583_3573 | -
MMM2: Methylmalonyl-CoA mutase | Succinyl-CoA -> R Methylmalonyl CoA | cytosol | 5.4.99.2 | G2583_3571 | -
3HPPPNH: 3-(3-hydroxy-phenyl)propionate hydroxylase | 3-(3-hydroxy-phenyl)propionate + H+ + O2 + NADH -> H2O + NAD+ + 3-(2,3-Dihydroxyphenyl)propanoate | cytosol | 1.14.13.127 | G2583_0460 | -
HPPPNDO: 2,3-dihydroxypheylpropionate 1,2-dioxygenase | 3-(2,3-Dihydroxyphenyl)propanoate + O2 -> H+ + 2-Hydroxy-6-oxonona-2,4-diene-1,9-dioate | cytosol | 1.13.11.16 | G2583_0461 | -
HKNDDH: 2-hydroxy-6-ketonona-2,4-dienedioic acid hydrolase | H2O + 2-Hydroxy-6-oxonona-2,4-diene-1,9-dioate -> 2-Oxopent-4-enoate + H+ + Succinate | cytosol | 3.7.1.14 | G2583_0462 | -
A5PISO: Arabinose-5-phosphate isomerase | D-Ribulose 5-phosphate <-> D-Arabinose 5-phosphate | cytosol | 5.3.1.13 | G2583_3922 or G2583_3356 | -
AAMYL: Alpha-amylase | 1,4-alpha-D-glucan -> Maltohexaose | cytosol | - | G2583_2378 | -
AMALT4: Amylomaltase (maltohexaose) | Maltose + Maltohexaose -> Maltoheptaose + D-Glucose | cytosol | 2.4.1.25 | G2583_4113 | -
GLCATr: D-glucose O-acetyltransferase | Acetyl-CoA + D-Glucose <-> 6-Acetyl-D-glucose + CoA | cytosol | 2.3.1.79 | G2583_0571 | -
XYLI2: Xylose isomerase | D-Glucose <-> D-Fructose | cytosol | 5.3.1.5 | G2583_4307 | -
HEX7: Hexokinase (D-fructose:ATP) | ATP + D-Fructose -> ADP + H+ + D-Fructose 6-phosphate | cytosol | 2.7.1.1, 2.7.1.4 | G2583_0503 | -
F6PP: D-fructose 6-phosphate phosphatase | D-Fructose 6-phosphate + H2O -> Phosphate + D-Fructose | cytosol | - | G2583_1050 | -
M1PD: Mannitol-1-phosphate 5-dehydrogenase | NAD+ + D-Mannitol 1-phosphate <-> D-Fructose 6-phosphate + H+ + NADH | cytosol | 1.1.1.17 | G2583_4336 | -
MAN6PI: Mannose-6-phosphate isomerase | D-Mannose 6-phosphate <-> D-Fructose 6-phosphate | cytosol | 5.3.1.8 | G2583_2007 | -
SBTPD: Sorbitol-6-phosphate dehydrogenase | NAD+ + D-Sorbitol 6-phosphate <-> H+ + NADH + D-Fructose 6-phosphate | cytosol | 1.1.1.140 | G2583_3353 | -
MLTG5: Maltodextrin glucosidase (maltoheptaose) | H2O + Maltoheptaose -> D-Glucose + Maltohexaose | cytosol | 3.2.1.20 | G2583_0511 | -
MLTG4: Maltodextrin glucosidase (maltohexaose) | H2O + Maltohexaose -> D-Glucose + Maltopentaose | cytosol | 3.2.1.20 | G2583_0511 | -
AMALT3: Amylomaltase (maltopentaose) | Maltopentaose + Maltose -> D-Glucose + Maltohexaose | cytosol | 2.4.1.25 | G2583_4113 | -
MLTP2: Maltodextrin phosphorylase (maltohexaose) | Maltohexaose + Phosphate <-> D-Glucose 1-phosphate + Maltopentaose | cytosol | 2.4.1.1 | G2583_4114 | -
MLTP1: Maltodextrin phosphorylase (maltopentaose) | Phosphate + Maltopentaose <-> D-Glucose 1-phosphate + Maltotetraose | cytosol | 2.4.1.1 | G2583_4114 | -
MLTP3: Maltodextrin phosphorylase (maltoheptaose) | Phosphate + Maltoheptaose <-> Maltohexaose + D-Glucose 1-phosphate | cytosol | 2.4.1.1 | G2583_4114 | -
PGMT: Phosphoglucomutase | D-Glucose 1-phosphate <-> D-Glucose 6-phosphate | cytosol | 5.4.2.2, 5.4.2.5, 5.4.2.8 | G2583_3338 or G2583_0849 | -
FRULYSDG: Fructoselysine phosphate deglycase | H2O + fructoselysine Phosphate <-> L-Lysine + D-Glucose 6-phosphate | cytosol | - | G2583_4077 | -
TRE6PS: Alpha,alpha-trehalose-phosphate synthase (UDP-forming) | D-Glucose 6-phosphate + UDPglucose -> H+ + alpha,alpha'-Trehalose 6-phosphate + UDP | cytosol | 2.4.1.15 | G2583_2347 | -
TRE6PH: Trehalose-6-phosphate hydrolase | H2O + alpha,alpha'-Trehalose 6-phosphate -> D-Glucose 6-phosphate + D-Glucose | cytosol | 3.2.1.122, 3.2.1.93 | G2583_5068 | -
TRE6PP: Trehalose-phosphatase | alpha,alpha'-Trehalose 6-phosphate + H2O -> Trehalose + Phosphate | cytosol | 3.1.3.12 | G2583_2348 | -
TREH: Alpha,alpha-trehalase | H2O + Trehalose -> 2 D-Glucose | cytosol | 3.2.1.28 | G2583_4255 | -
UGLT: UDPglucose--hexose-1-phosphate uridylyltransferase | UDPglucose + alpha-D-Galactose 1-phosphate <-> UDPgalactose + D-Glucose 1-phosphate | cytosol | 2.7.7.12 | G2583_0924 | -
UDPG4E: UDPglucose 4-epimerase | UDPglucose <-> UDPgalactose | cytosol | 5.1.3.2 | G2583_0925 | -
AMALT2: Amylomaltase (maltotetraose) | Maltotetraose + Maltose -> Maltopentaose + D-Glucose | cytosol | 2.4.1.25 | G2583_4113 | -
MLTG3: Maltodextrin glucosidase (maltopentaose) | H2O + Maltopentaose -> Maltotetraose + D-Glucose | cytosol | 3.2.1.20, 3.2.1.74 | G2583_0511 | -
MLTG2: Maltodextrin glucosidase (maltotetraose) | Maltotetraose + H2O -> D-Glucose + Maltotriose | cytosol | - | G2583_0511 | -
AMALT1: Amylomaltase (maltotriose) | Maltose + Maltotriose -> Maltotetraose + D-Glucose | cytosol | 2.4.1.25 | G2583_4113 | -
MLTG1: Maltodextrin glucosidase (maltotriose) | H2O + Maltotriose -> D-Glucose + Maltose | cytosol | 3.2.1.20 | G2583_0511 | -
MALTATr: Maltose O-acetyltransferase | Maltose + Acetyl-CoA <-> CoA + Acetyl-maltose | cytosol | 2.3.1.79 | G2583_0571 | -
AAMYLpp: Alpha-amylase (periplasm) | 1,4-alpha-D-glucan -> Maltohexaose | periplasm | - | G2583_4313 | -
AB6PGH: Arbutin 6-phosphate glucohydrolase | Arbutin 6-phosphate + H2O -> D-Glucose 6-phosphate + Hydroquinone | cytosol | 3.2.1.86 | G2583_3554 | -
ACM6PH: N-acetylmuramate 6-phosphate hydrolase | H2O + N-acetylmuramate 6-phosphate -> N-Acetyl-D-glucosamine 6-phosphate + D-Lactate | cytosol | 4.2.1.126 | G2583_2959 | -
AGDC: N-acetylglucosamine-6-phosphate deacetylase | H2O + N-Acetyl-D-glucosamine 6-phosphate -> D-Glucosamine 6-phosphate + Acetate | cytosol | 3.5.1.25 | G2583_0838 | -
G6PDA: Glucosamine-6-phosphate deaminase | D-Glucosamine 6-phosphate + H2O -> Ammonium + D-Fructose 6-phosphate | cytosol | 3.5.99.6 | G2583_0839 | -
AMANAPEr: N-acetylmannosamine 6-phosphate epimerase | N-Acetyl-D-mannosamine 6-phosphate <-> N-Acetyl-D-glucosamine 6-phosphate | cytosol | 5.1.3.9 | G2583_3943 | -
ACNML: N-Acetylneuraminate lyase | N-Acetylneuraminate -> Pyruvate + N-Acetyl-D-mannosamine | cytosol | 4.1.3.3 | G2583_3945 | -
AMANK: N-acetyl-D-mannosamine kinase | ATP + N-Acetyl-D-mannosamine -> ADP + H+ + N-Acetyl-D-mannosamine 6-phosphate | cytosol | 2.7.1.60 | G2583_3942 | -
ADNUC: Adenosine hydrolase | H2O + Adenosine -> D-Ribose + Adenine | cytosol | 3.2.2.1, 3.2.2.7, 3.2.2.8 | G2583_0031 | -
RBK: Ribokinase | ATP + D-Ribose -> ADP + H+ + alpha-D-Ribose 5-phosphate | cytosol | 2.7.1.15 | G2583_4548 | -
PPM: Phosphopentomutase | alpha-D-Ribose 1-phosphate <-> alpha-D-Ribose 5-phosphate | cytosol | 5.4.2, 5.4.2.2, 5.4.2.7 | G2583_5243 | -
R5PP: Ribose 5-phosphate phosphatase | H2O + alpha-D-Ribose 5-phosphate -> Phosphate + D-Ribose | cytosol | - | G2583_1050 | -
ALCD19: Alcohol dehydrogenase (glycerol) | D-Glyceraldehyde + H+ + NADH <-> NAD+ + Glycerol | cytosol | 1.1.1.21, 1.1.1.72 | G2583_0469 | -
GLYCDx: Glycerol dehydrogenase | Glycerol + NAD+ -> Dihydroxyacetone + H+ + NADH | cytosol | 1.1.1.6 | G2583_4757 | -
DHAPT: Dihydroxyacetone phosphotransferase | Phosphoenolpyruvate + Dihydroxyacetone -> Pyruvate + Dihydroxyacetone phosphate | cytosol | 2.7.1.121 | G2583_1470 and G2583_1469 and G2583_1468 and G2583_2947 and G2583_2948 | -
GLYK: Glycerol kinase | ATP + Glycerol -> ADP + Glycerol 3-phosphate + H+ | cytosol | 2.7.1.30 | G2583_4731 | -
G3PT: Glycerol-3-phosphatase | H2O + Glycerol 3-phosphate -> Glycerol + Phosphate | cytosol | 3.1.3.2, 3.1.3.21 | G2583_1050 | -
ALDD3y: Aldehyde dehydrogenase (propanal, NADP) | H2O + NADP+ + Propanal -> Propionate (n-C3:0) + 2 H+ + NADPH | cytosol | - | G2583_4323 | -
ALDD4: Aldehyde dehydrogenase (butanal, NAD) | H2O + Butanal + NAD+ -> 2 H+ + Butyrate (n-C4:0) + NADH | cytosol | - | - | -
ALLTAMH: Allantoate amidohydrolase | 2 H2O + 2 H+ + Allantoate -> (-)-Ureidoglycolate + CO2 + 2 Ammonium | cytosol | 3.5.3.9 | G2583_0636 | -
URDGLYCD: Ureidoglycolate dehydrogenase | (-)-Ureidoglycolate + NAD+ -> Oxalureate + H+ + NADH | cytosol | 1.1.1.154, 1.1.1.350 | G2583_0637 | -
ALTRH: Altronate hydrolase | D-Altronate -> H2O + 2-Dehydro-3-deoxy-D-gluconate | cytosol | 4.2.1.7 | G2583_3815 | -
DDGLK: 2-dehydro-3-deoxygluconokinase | ATP + 2-Dehydro-3-deoxy-D-gluconate -> ADP + 2-Dehydro-3-deoxy-D-gluconate 6-phosphate + H+ | cytosol | 2.7.1.178, 2.7.1.45 | G2583_4262 | -
ARAI: L-arabinose isomerase | L-Arabinose <-> L-Ribulose | cytosol | 5.3.1.4, 5.3.1.5 | G2583_0065 | -
RBK_L1: L-ribulokinase (L-ribulose) | ATP + L-Ribulose -> ADP + H+ + L-Ribulose 5-phosphate | cytosol | 2.7.1.16 | G2583_0066 | -
RBP4E: L-ribulose-phosphate 4-epimerase | L-Ribulose 5-phosphate <-> D-Xylulose 5-phosphate | cytosol | 5.1.3.4 | G2583_5025 or G2583_0064 or G2583_0064 | -
ASCBPL: L-ascorbate 6-phosphate lactonase | L-ascorbate-6-phosphate + H2O -> 3-keto-L-gulonate-6-phosphate + H+ | cytosol | 3.1.1, 3.1.1.- | G2583_5019 | -
KG6PDC: 3-keto-L-gulonate 6-phosphate decarboxylase | H+ + 3-keto-L-gulonate-6-phosphate -> CO2 + L-Xylulose 5-phosphate | cytosol | 4.1.1.85 | G2583_5023 | -
X5PL3E: L-xylulose 5-phosphate 3-epimerase | L-Xylulose 5-phosphate -> L-Ribulose 5-phosphate | cytosol | 5.-.-.-, 5.1.3.22 | G2583_5024 | -
CINNDO: Cinnamate dioxygenase | trans-Cinnamate + O2 + NADH + H+ -> cis-3-(3-carboxyethenyl)-3,5-cyclohexadiene-1,2-diol + NAD+ | cytosol | 1.14.12.19 | G2583_3068 and G2583_3069 and G2583_3070 and G2583_3072 | -
DHCIND: 2,3-dihydroxycinnamate dehydrogenase | cis-3-(3-carboxyethenyl)-3,5-cyclohexadiene-1,2-diol + NAD+ -> 2,3-dihydroxicinnamic acid + NADH + H+ | cytosol | 1.3.1.87 | G2583_3071 | -
CYTDH: Cytidine hydrolase | Cytidine + H2O -> D-Ribose + Cytosine | cytosol | 3.2.2.3, 3.2.2.8 | G2583_2705 or G2583_0814 or G2583_0031 | -
DAPAL: 2,3-diaminopropionate amonnia lyase | 2,3-diaminopropionate + H2O -> Pyruvate + 2 Ammonium | cytosol | 4.3.1.15 | G2583_3525 | -
DC6PH: Diacetylchitobiose-6-phosphate hydrolase | H2O + diacetylchitobiose-6-phosphate -> N-Acetyl-D-glucosamine 6-phosphate + N-Acetyl-D-glucosamine | cytosol | - | G2583_2180 | -
DTARTD: D(-)-tartrate dehydratase | D-tartrate -> H2O + Oxaloacetate | cytosol | 4.2.1.81 | G2583_2006 | -
DHPTDNR: Dihydropteridine reductase | 3 H+ + 6,7-Dihydropteridine + NADPH -> NADP+ + 5,6,7,8-tetrahydropteridine | cytosol | 1.5.1.34 | G2583_0739 | - Closed in the default model.
DHPTDNRN: Dihydropteridine reductase (NADH) | 3 H+ + NADH + 6,7-Dihydropteridine -> NAD+ + 5,6,7,8-tetrahydropteridine | cytosol | 1.5.1.34 | G2583_0739 | - Closed in the default model.
DKGLCNR1: 2,5-diketo-D-gluconate reductase | 2,5-diketo-D-gluconate + NADPH + H+ -> 2-Dehydro-L-gulonate + NADP+ | cytosol | - | G2583_0211 or G2583_3736 | -
2DGULRGx: 2-Dehydro-L-gulonate reductase to gluconate (NADH) | H+ + 2-Dehydro-L-gulonate + NADH -> NAD+ + D-Gluconate | cytosol | - | G2583_4295 | -
GNK: Gluconokinase | ATP + D-Gluconate -> ADP + 6-Phospho-D-gluconate + H+ | cytosol | 2.7.1.12 | G2583_4139 | -
2DGULRGy: 2-Dehydro-L-gulonate reductase to gluconate (NADPH) | H+ + 2-Dehydro-L-gulonate + NADPH -> D-Gluconate + NADP+ | cytosol | - | G2583_4295 | -
2DGULRx: 2-dehydro-L-gulonate reductase (NADH) | H+ + 2-Dehydro-L-gulonate + NADH -> L-Idonate + NAD+ | cytosol | - | G2583_4295 | -
2DGULRy: 2-dehydro-L-gulonate reductase (NADPH) | H+ + 2-Dehydro-L-gulonate + NADPH -> L-Idonate + NADP+ | cytosol | - | G2583_4295 | -
DKGLCNR2x: 2,5-diketo-D-gluconate reductase (NADH) | 2,5-diketo-D-gluconate + H+ + NADH -> NAD+ + 5-Dehydro-D-gluconate | cytosol | - | G2583_4295 | -
DKGLCNR2y: 2,5-diketo-D-gluconate reductase (NADPH) | H+ + 2,5-diketo-D-gluconate + NADPH -> 5-Dehydro-D-gluconate + NADP+ | cytosol | 1.1.1, 1.1.1.215 | G2583_4295 | -
FCI: L-fucose isomerase | L-Fucose <-> L-fuculose | cytosol | 5.3.1.3 | G2583_3455 | -
FCLK: L-fuculokinase | ATP + L-fuculose -> ADP + H+ + L-Fuculose 1-phosphate | cytosol | 2.7.1.51 | G2583_3456 | -
FRUK: Fructose-1-phosphate kinase | ATP + D-Fructose 1-phosphate -> ADP + D-Fructose 1,6-bisphosphate + H+ | cytosol | 2.7.1.56 | G2583_2711 | -
FRULYSE: Fructoselysine 3-epimerase | psicoselysine <-> fructoselysine | cytosol | - | G2583_4078 | -
FRULYSK: Fructoselysine Kinase | ATP + fructoselysine -> ADP + H+ + fructoselysine Phosphate | cytosol | - | frlD | -
G2PP: Glycerol-2-phosphate phosphatase | H2O + Glycerol 2-phosphate -> Glycerol + Phosphate | cytosol | 3.1.3.19 | G2583_3063 | -
G2PPpp: Glycerol 2-phosphate phosphatase (periplasmic) | H2O + Glycerol 2-phosphate -> Phosphate + Glycerol | periplasm | 3.1.3.19 | G2583_4880 | -
GALCTD: Galactarate dehydratase | D-Galactarate -> H2O + 5-Dehydro-4-deoxy-D-glucarate | cytosol | 4.2.1.42 | G2583_3850 | -
GLCRAL: 5-dehydro-4-deoxyglucarate aldolase | 5-Dehydro-4-deoxy-D-glucarate -> Pyruvate + 2-Hydroxy-3-oxopropanoate | cytosol | 4.1.2.20 | G2583_3848 | -
HPYRI: Hydroxypyruvate isomerase | Hydroxypyruvate <-> 2-Hydroxy-3-oxopropanoate | cytosol | 5.3.1.22 | G2583_0628 | -
TRSARr: Tartronate semialdehyde reductase | NADH + 2-Hydroxy-3-oxopropanoate + H+ <-> (R)-Glycerate + NAD+ | cytosol | 1.1.1, 1.1.1.60 | G2583_0629 or G2583_3847 | -
GALCTLO: L-galactonate oxidoreductase | L-Galactonate + NAD+ -> D-Tagaturonate + NADH + H+ | cytosol | 1.1.1. | G2583_5160 | -
GUI2: Glucuronate isomerase (D-galacturonate) | D-Galacturonate <-> D-Tagaturonate | cytosol | 5.3.1.12 | G2583_3816 | -
TAGURr: Tagaturonate reductase | NAD+ + D-Altronate <-> D-Tagaturonate + NADH + H+ | cytosol | 1.1.1.58 | G2583_1886 | -
GALM2pp: Aldose-1-epimerase | beta D-Galactose -> D-Galactose | periplasm | 5.1.3.3 | G2583_0922 | -
GALS3: A-galactosidase (melibiose) | H2O + Melibiose -> D-Galactose + D-Glucose | cytosol | 3.2.1.22 | G2583_4945 | -
GALKr: Galactokinase | ATP + D-Galactose <-> ADP + H+ + alpha-D-Galactose 1-phosphate | cytosol | 2.7.1.6 | G2583_2568 or G2583_0923 | -
GLCRD: Glucarate dehydratase | D-Glucarate -> H2O + 5-Dehydro-4-deoxy-D-glucarate | cytosol | 4.2.1.40 | G2583_3440 or G2583_3439 | -
GLTPD: Galactitol-1-phosphate dehydrogenase | Galactitol 1-phosphate + NAD+ <-> H+ + D-Tagatose 6-phosphate + NADH | cytosol | 1.1.1.251, 1.1.1. | G2583_2623 | -
PFK_2: Phosphofructokinase | ATP + D-Tagatose 6-phosphate -> ADP + D-Tagatose 1,6-biphosphate + H+ | cytosol | 2.7.1.11, 2.7.1.144, 2.7.1.56 | G2583_4720 | -
GUI1: Glucuronate isomerase (D-glucuronate) | D-Glucuronate <-> D-Fructuronate | cytosol | 5.3.1.12 | G2583_3816 | -
MANAO: Mannonate oxidoreductase | D-Mannonate + NAD+ <-> H+ + D-Fructuronate + NADH | cytosol | 1.1.1.57 | G2583_5124 | -
HPYRRx: Hydroxypyruvate reductase (NADH) | H+ + Hydroxypyruvate + NADH -> (R)-Glycerate + NAD+ | cytosol | 1.1.1.26, 1.1.1.29, 1.1.1.81 | G2583_1291 or G2583_4295 | -
HPYRRy: Hydroxypyruvate reductase (NADPH) | H+ + Hydroxypyruvate + NADPH -> (R)-Glycerate + NADP+ | cytosol | 1.1.1, 1.1.1.79, 1.1.1.81 | G2583_1291 or G2583_4295 | -
LACZ: B-galactosidase | H2O + Lactose -> D-Glucose + D-Galactose | cytosol | 3.2.1.108, 3.2.1.23 | G2583_0455 | -
LACZpp: B-galactosidase | H2O + Lactose -> D-Glucose + D-Galactose | periplasm | 3.2.1.108, 3.2.1.23 | G2583_2669 | -
LYXI: Lyxose isomerase | L-Lyxose -> L-Xylulose | cytosol | 5.3.1.- | G2583_4708 | -
XYLK2: L-xylulokinase | ATP + L-Xylulose -> ADP + H+ + L-Xylulose 5-phosphate | cytosol | 2.7.1.53 | G2583_0066 | -
MALDDH: Malate decarboxylating oxidoreductase (decarboxylating) | NAD+ + D-Malate -> CO2 + Pyruvate + NADH | cytosol | 1.1.1.83 | G2583_2247 | -
MNNH: D-mannonate hydrolyase | D-Mannonate -> H2O + 2-Dehydro-3-deoxy-D-gluconate | cytosol | 4.2.1.8 | G2583_5123 | -
OBTFL: 2-Oxobutanoate formate lyase | 2-Oxobutanoate + CoA -> Formate + Propanoyl-CoA | cytosol | 2.3.1, 2.3.1.54 | ((G2583_1137 and G2583_1138) and G2583_3161) or (G2583_1137 and G2583_1138) or (G2583_1137 and G2583_3836) | -
FORCT: Formyl-CoA Transferase | Oxalate + Formyl-CoA <-> Oxalyl-CoA + Formate | cytosol | 2.8.3.16 | G2583_2907 | -
OXCDC: Oxalyl-CoA decarboxylase | H+ + Oxalyl-CoA -> CO2 + Formyl-CoA | cytosol | 4.1.1.8 | G2583_2906 | -
PGLYCP: Phosphoglycolate phosphatase | 2-Phosphoglycolate + H2O -> Glycolate + Phosphate | cytosol | 3.1.3.18 | G2583_4082 | -
GLYCTO2: Glycolate oxidase | Ubiquinone-8 + Glycolate -> Glyoxylate + Ubiquinol-8 | cytosol | - | G2583_3698 and G2583_3696 and G2583_3697 | -
GLYCTO3: Glycolate oxidase | Glycolate + Menaquinone 8 -> Menaquinol 8 + Glyoxylate | cytosol | - | G2583_3698 and G2583_3696 and G2583_3697 | -
GLYCTO4: Glycolate oxidase | 2-Demethylmenaquinone 8 + Glycolate -> Glyoxylate + 2-Demethylmenaquinol 8 | cytosol | - | G2583_3698 and G2583_3696 and G2583_3697 | -
PHYTSpp: Phytase (periplasm) | 6 H2O + myo-Inositol hexakisphosphate -> 6 Phosphate + myo-Inositol | periplasm | - | G2583_1215 | -
PMANM: Phosphomannomutase | D-Mannose 1-phosphate <-> D-Mannose 6-phosphate | cytosol | 5.4.2.8 | G2583_2571 | -
MN6PP: Mannose 6-phosphate phosphatase | D-Mannose 6-phosphate + H2O -> D-Mannose + Phosphate | cytosol | - | G2583_1050 | -
HEX4: Hexokinase (D-mannose:ATP) | ATP + D-Mannose -> ADP + D-Mannose 6-phosphate + H+ | cytosol | 2.7.1.1, 2.7.1.7 | - | -
PPM2: Phosphopentomutase 2 (deoxyribose) | 2-Deoxy-D-ribose 1-phosphate <-> 2-Deoxy-D-ribose 5-phosphate | cytosol | 5.4.2.7 | G2583_5243 | -
DRPA: Deoxyribose-phosphate aldolase | 2-Deoxy-D-ribose 5-phosphate -> Glyceraldehyde 3-phosphate + Acetaldehyde | cytosol | 4.1.2.4 | G2583_5241 | -
PPPNDO: Phenylpropanoate Dioxygenase | NADH + O2 + Phenylpropanoate + H+ -> cis-3-(3-carboxyethyl)-3,5-cyclohexadiene-1,2-diol + NAD+ | cytosol | 1.14.12.19 | G2583_3068 and G2583_3069 and G2583_3070 and G2583_3072 | -
DHPPD: 2,3-dihydroxyphenylpropionate dehydrogenase | cis-3-(3-carboxyethyl)-3,5-cyclohexadiene-1,2-diol + NAD+ -> H+ + 3-(2,3-Dihydroxyphenyl)propanoate + NADH | cytosol | 1.3.1.87 | G2583_3071 | -
R1PK: Ribose 1-phosphokinase | ATP + alpha-D-Ribose 1-phosphate -> ADP + H+ + D-Ribose 1,5-bisphosphate | cytosol | - | - | -
R15BPK: Ribose-1,5-bisphosphokinase | ATP + D-Ribose 1,5-bisphosphate -> 5-Phospho-alpha-D-ribose 1-diphosphate + ADP | cytosol | 2.7.4.23 | G2583_4921 | -
R5PPpp: Ribose 5-phosphate phosphatase | H2O + alpha-D-Ribose 5-phosphate -> D-Ribose + Phosphate | periplasm | - | G2583_4880 | -
RMI: L-rhamnose isomerase | L-Rhamnose <-> L-Rhamnulose | cytosol | 5.3.1.14 | G2583_4708 | -
RMK: Rhamnulokinase | ATP + L-Rhamnulose -> ADP + H+ + L-Rhamnulose 1-phosphate | cytosol | 2.7.1.5 | G2583_4709 | -
TARTD: L(+)-tartrate dehydratase | L-tartrate -> H2O + Oxaloacetate | cytosol | 4.2.1.32 | G2583_3785 and G2583_3786 | -
TAUDO: Taurine dioxygenase | O2 + 2-Oxoglutarate + Taurine -> Aminoacetaldehyde + Succinate + H+ + CO2 + Sulfite | cytosol | 1.14.11.17 | G2583_0480 | -
TREHpp: Alpha,alpha-trehalase (periplasm) | H2O + Trehalose -> 2 D-Glucose | periplasm | 3.2.1.28 | G2583_1466 | -
UACGALPpp: UDP-N-acetyl-D-galactosamine pyrophosphohydrolase (periplasm) | H2O + UDP-N-acetyl-D-galactosamine -> N-Acetyl-D-galactosamine 1-phosphate + UMP + 2 H+ | periplasm | 3.6.1.45 | G2583_0592 | -
ACGAL1PPpp: N-acetyl-D-galactosamine 1-phosphatase (periplasm) | N-Acetyl-D-galactosamine 1-phosphate + H2O -> Phosphate + N-Acetyl-D-galactosamine | periplasm | 3.1.3.10 | - | -
UACGAMPpp: UDP-N-acetyl-D-glucosamine pyrophosphohydrolase (periplasm) | UDP-N-acetyl-D-glucosamine + H2O -> N-Acetyl-D-glucosamine 1-phosphate + UMP + 2 H+ | periplasm | 3.6.1.45 | G2583_0592 | -
ACGAM1PPpp: N-acetyl-D-glucosamine 1-phosphatase (periplasm) | H2O + N-Acetyl-D-glucosamine 1-phosphate -> Phosphate + N-Acetyl-D-glucosamine | periplasm | 3.1.3.10 | - | -
UDPGALPpp: UDPgalactose pyrophosphohydrolase | UDPgalactose + H2O -> UMP + 2 H+ + alpha-D-Galactose 1-phosphate | periplasm | 3.6.1.45 | G2583_0592 | -
GAL1PPpp: D-galactose 1-phosphatase | alpha-D-Galactose 1-phosphate + H2O -> D-Galactose + Phosphate | periplasm | 3.1.3.94 | G2583_1236 | -
UDPGPpp: UDPglucose pyrophosphohydrolase | H2O + UDPglucose -> D-Glucose 1-phosphate + UMP + 2 H+ | periplasm | 3.6.1.45, 3.6.1.8, 3.6.1.9 | G2583_0592 | -
UGLCURPpp: UDP-D-glucuronate pyrophosphohydrolase (periplasm) | H2O + UDP-D-glucuronate -> UMP + 2 H+ + D-Glucuronate 1-phosphate | periplasm | - | G2583_0592 | -
GUR1PPpp: Glucuronate 1-phosphate phosphatase (periplasm) | H2O + D-Glucuronate 1-phosphate -> Phosphate + D-Glucuronate | periplasm | - | - | -
URIH: Uridine hydrolase | H2O + Uridine -> D-Ribose + Uracil | cytosol | 3.2.2.3 | G2583_2705 or G2583_0814 or G2583_0031 | -
XYLI1: Xylose isomerase | D-Xylose <-> D-Xylulose | cytosol | 5.3.1.5 | G2583_4307 | -
XYLK: Xylulokinase | ATP + D-Xylulose -> H+ + D-Xylulose 5-phosphate + ADP | cytosol | 2.7.1.17 | G2583_0066 or G2583_4306 | -
TAG1PK: D Tagatose 1 phosphate kinase | ATP + D-Tagatose-1-phosphate -> ADP + D-Tagatose 1,6-biphosphate + H+ | cytosol | - | G2583_2169 | -
CHITPH: Chitobiose-6-phosphate hydrolase | H2O + chitobiose-6-phosphate -> N-Acetyl-D-glucosamine + N-Acetyl-D-glucosamine 6-phosphate | cytosol | - | G2583_2180 | - Closed in the default model.
SUCR: Sucrose hydrolyzing enzyme | H2O + Sucrose -> D-Glucose + D-Fructose | cytosol | 2.4.1.10, 2.4.1.4, 2.4.1.9 | G2583_2896 | -
ARABDI: L-fucose isomerase | D-Arabinose <-> D-Ribulose | cytosol | 5.3.1.3 | G2583_3455 | -
GGGABADr: Gamma-glutamyl-gamma aminobutyric acid dehydrogenase | H2O + gamma-glutamyl-gamma-butyraldehyde + NADP+ <-> 2 H+ + gamma-glutamyl-gamma aminobutyric acid + NADPH | cytosol | 1.2.1.- | G2583_1647 | -
GGGABAH: Gamma-glutamyl-gamma-aminobutyric acid hydrolase | H2O + gamma-glutamyl-gamma aminobutyric acid -> 4-Aminobutanoate + L-Glutamate | cytosol | 3.5.1.94 | G2583_1645 | -
GGPTRCS: Gamma glutamyl putrescine synthase | ATP + L-Glutamate + Putrescine -> ADP + H+ + gamma-glutamyl-putrescine + Phosphate | cytosol | 6.3.1.11 | G2583_1644 | -
GGPTRCO: Gamma glutamyl putrescine oxidase | H2O + O2 + gamma-glutamyl-putrescine -> gamma-glutamyl-gamma-butyraldehyde + Ammonium + Hydrogen peroxide | cytosol | - | G2583_1648 | -

Genes: G2583_4295, G2583_0460, G2583_3922, G2583_3356, G2583_2378, G2583_4313, G2583_3554, G2583_4894, G2583_2959, G2583_3945, G2583_0031, G2583_0838, G2583_0469, G2583_1647, G2583_4323, G2583_0636, G2583_3815, G2583_4113, G2583_3943, G2583_3942, G2583_0065, G2583_5019, G2583_3068, G2583_3069, G2583_3070, G2583_3072, G2583_2705, G2583_0814, G2583_3525, G2583_2180, G2583_4262, G2583_1470, G2583_1469, G2583_1468, G2583_2947, G2583_2948, G2583_3071, G2583_0461, G2583_2006, G2583_0739, G2583_0211, G2583_3736, G2583_5241, G2583_1050, G2583_3455, G2583_3456, G2583_3453, G2583_2907, G2583_2711, G2583_4077, G2583_4078, frlD, G2583_3063, G2583_4880, G2583_4347, G2583_0839, G2583_1236, G2583_3850, G2583_5160, G2583_2568, G2583_0923, G2583_0922, G2583_4945, G2583_1645, G2583_1648, G2583_1644, G2583_0571, G2583_3848, G2583_3440, G2583_3439, G2583_2623, G2583_4757, G2583_3698, G2583_3696, G2583_3697, G2583_4731, G2583_4139, G2583_3816, G2583_0503, G2583_0462, G2583_0465, G2583_0628, G2583_1291, G2583_5023, G2583_0455, G2583_2669, G2583_1777, G2583_3452, G2583_4708, G2583_4336, G2583_2247, G2583_2007, G2583_5124, G2583_0444, G2583_0442, G2583_0443, G2583_0122, G2583_0511, G2583_4114, G2583_3573, G2583_3571, G2583_5123, G2583_1137, G2583_1138, G2583_3161, G2583_3836, G2583_0463, G2583_2906, G2583_4720, G2583_4082, G2583_3338, G2583_0849, G2583_4707, G2583_1215, G2583_2571, G2583_3837, G2583_3574, G2583_5243, G2583_2834, G2583_4921, G2583_4548, G2583_0066, G2583_5025, G2583_0064, G2583_4709, G2583_3353, G2583_1886, G2583_3785, G2583_3786, G2583_0480, G2583_3854, G2583_3861, G2583_2627, G2583_2628, G2583_5068, G2583_2348, G2583_2347, G2583_4255, G2583_1466, G2583_0629, G2583_3847, G2583_0592, G2583_0925, G2583_0924, G2583_0637, G2583_5024, G2583_4307, G2583_4306, G2583_2169, G2583_2896